Carbon metabolism - Clarias gariepinus (North African catfish)
KEGG pathway cgar01200
Organism: Clarias gariepinus (North African catfish) (Eukaryotes > Animals > Fishes > Siluriformes)
Genes are placed on KEGG's reference pathway by orthology. The organism may not use every step.
Class: Pathway map

Pentose phosphate pathway (Pentose phosphate cycle) (module M00004, complete in this genome):
(1) beta-D-Glucose 6-phosphate => D-Glucono-1,5-lactone 6-phosphate. beta-D-Glucose 6-phosphate + NADP+ <=> D-Glucono-1,5-lactone 6-phosphate + NADPH + H+ (R02736, EC 1.1.1.363, 1.1.1.49). Catalysed by glucose-6-phosphate 1-dehydrogenase: g6pd (128510472); hexose-6-phosphate dehydrogenase: h6pd (128527160). Alternatively: beta-D-Glucose 6-phosphate + NAD+ <=> D-Glucono-1,5-lactone 6-phosphate + NADH + H+ (R10907, EC 1.1.1.363). Catalysed by glucose-6-phosphate 1-dehydrogenase: g6pd.
(2) D-Glucono-1,5-lactone 6-phosphate => 6-Phospho-D-gluconate. D-Glucono-1,5-lactone 6-phosphate + H2O <=> 6-Phospho-D-gluconate (R02035, EC 3.1.1.31). Catalysed by 6-phosphogluconolactonase: pgls (128518470); hexose-6-phosphate dehydrogenase: h6pd.
(3) 6-Phospho-D-gluconate => D-Ribulose 5-phosphate. 6-Phospho-D-gluconate + NADP+ <=> D-Ribulose 5-phosphate + CO2 + NADPH + H+ (R01528, EC 1.1.1.44). Catalysed by 6-phosphogluconate dehydrogenase: pgd (128510345). Alternatively: 6-Phospho-D-gluconate + NAD+ <=> D-Ribulose 5-phosphate + CO2 + NADH + H+ (R10221, EC 1.1.1.343). Catalysed by 6-phosphogluconate dehydrogenase: pgd.
(4) D-Ribulose 5-phosphate <=> D-Xylulose 5-phosphate (R01529, EC 5.1.3.1). Catalysed by ribulose-phosphate 3-epimerase: rpe (128523664).
(5) From the product of step 3: D-Ribulose 5-phosphate <=> D-Ribose 5-phosphate. D-Ribose 5-phosphate <=> D-Ribulose 5-phosphate (R01056, EC 5.3.1.6). Catalysed by ribose 5-phosphate isomerase A: rpia (128529283).
(6) D-Ribose 5-phosphate + D-Xylulose 5-phosphate <=> Sedoheptulose 7-phosphate + D-Glyceraldehyde 3-phosphate. Sedoheptulose 7-phosphate + D-Glyceraldehyde 3-phosphate <=> D-Ribose 5-phosphate + D-Xylulose 5-phosphate (R01641, EC 2.2.1.1). Catalysed by transketolase: tktb (128510337), 128530576.
(7) Sedoheptulose 7-phosphate + D-Glyceraldehyde 3-phosphate <=> D-Erythrose 4-phosphate + D-Fructose 6-phosphate (R08575, EC 2.2.1.2). Catalysed by transaldolase: taldo1 (128527380).
(8) D-Erythrose 4-phosphate + D-Xylulose 5-phosphate <=> D-Fructose 6-phosphate + D-Glyceraldehyde 3-phosphate. D-Fructose 6-phosphate + D-Glyceraldehyde 3-phosphate <=> D-Erythrose 4-phosphate + D-Xylulose 5-phosphate (R01067, EC 2.2.1.1). Catalysed by transketolase: tktb, 128530576.
(9) D-Fructose 6-phosphate <=> alpha-D-Glucose 6-phosphate. alpha-D-Glucose 6-phosphate <=> D-Fructose 6-phosphate (R13199, EC 5.3.1.9). Catalysed by glucose-6-phosphate isomerase: gpia (128510533), gpib (128527832).
(10) alpha-D-Glucose 6-phosphate <=> beta-D-Glucose 6-phosphate (R02739, EC 5.3.1.9). Catalysed by glucose-6-phosphate isomerase: gpia, gpib.

Glycolysis (Embden-Meyerhof pathway), glucose => pyruvate (module M00001, complete in this genome):
(1) alpha-D-Glucose => alpha-D-Glucose 6-phosphate. ATP + alpha-D-Glucose <=> ADP + alpha-D-Glucose 6-phosphate (R01786, EC 2.7.1.1, 2.7.1.2). Catalysed by hexokinase: hk2 (128509047), hk1 (128529511), hkdc1 (128529512); glucokinase: gck (128530101). Alternatively: alpha-D-Glucose + ADP <=> alpha-D-Glucose 6-phosphate + AMP (R09085, EC 2.7.1.147). Catalysed by ADP-dependent glucokinase: adpgk (128517037), adpgk2 (128536234).
(2) alpha-D-Glucose 6-phosphate <=> D-Fructose 6-phosphate. Reaction R13199 (gpia, gpib), as in step 9 of module M00004.
(3) D-Fructose 6-phosphate => D-Fructose 1,6-bisphosphate. ATP + D-Fructose 6-phosphate <=> ADP + D-Fructose 1,6-bisphosphate (R00756, EC 2.7.1.11). Catalysed by 6-phosphofructokinase 1: pfkma (128510676), pfkpa (128520962), pfkla (128524725), pfkmb (128526110), pfklb (128542799).
(4) D-Fructose 1,6-bisphosphate <=> Glycerone phosphate + D-Glyceraldehyde 3-phosphate (R01068, EC 4.1.2.13). Catalysed by fructose-bisphosphate aldolase, class I: aldocb (128507484), aldob (128532109), aldoca (128533139), aldoab (128541039).
(5) Glycerone phosphate <=> D-Glyceraldehyde 3-phosphate. D-Glyceraldehyde 3-phosphate <=> Glycerone phosphate (R01015, EC 5.3.1.1). Catalysed by triosephosphate isomerase (TIM): tpi1b (128520913).
(6) D-Glyceraldehyde 3-phosphate <=> 3-Phospho-D-glyceroyl phosphate. D-Glyceraldehyde 3-phosphate + Orthophosphate + NAD+ <=> 3-Phospho-D-glyceroyl phosphate + NADH + H+ (R01061, EC 1.2.1.12). Catalysed by glyceraldehyde 3-phosphate dehydrogenase (phosphorylating): gapdh (128520245).
(7) 3-Phospho-D-glyceroyl phosphate <=> 3-Phospho-D-glycerate. ATP + 3-Phospho-D-glycerate <=> ADP + 3-Phospho-D-glyceroyl phosphate (R01512, EC 2.7.2.3). Catalysed by phosphoglycerate kinase: pgk1 (128508004).
(8) 3-Phospho-D-glycerate <=> 2-Phospho-D-glycerate. 2-Phospho-D-glycerate <=> 3-Phospho-D-glycerate (R01518, EC 5.4.2.11). Catalysed by 2,3-bisphosphoglycerate-dependent phosphoglycerate mutase: pgam1b (128506124), pgam2 (128507646), pgam1a (128528439).
(9) 2-Phospho-D-glycerate <=> Phosphoenolpyruvate. 2-Phospho-D-glycerate <=> Phosphoenolpyruvate + H2O (R00658, EC 4.2.1.11). Catalysed by enolase 1/2/3: eno3 (128510005), eno1a (128510162), eno2 (128515798), 128517102, 128517161, eno1b (128526762); enolase 4: eno4 (128535987).
(10) Phosphoenolpyruvate => Pyruvate. ATP + Pyruvate <=> ADP + Phosphoenolpyruvate (R00200, EC 2.7.1.40). Catalysed by pyruvate kinase: pkmb (128511797), pklr (128519822), pkma (128527685).

Citrate cycle, second carbon oxidation, 2-oxoglutarate => oxaloacetate (module M00011, complete in this genome):
(1) 2-Oxoglutarate + Enzyme N6-(lipoyl)lysine => [Dihydrolipoyllysine-residue succinyltransferase] S-succinyldihydrolipoyllysine. 2-Oxoglutarate + Thiamin diphosphate <=> 3-Carboxy-1-hydroxypropyl-ThPP + CO2 (R00621, EC 1.2.4.2). Catalysed by 2-oxoglutarate dehydrogenase E1 component: ogdhb (128505749), ogdhl (128529457), ogdha (128530827). Then: 3-Carboxy-1-hydroxypropyl-ThPP + Enzyme N6-(lipoyl)lysine <=> [Dihydrolipoyllysine-residue succinyltransferase] S-succinyldihydrolipoyllysine + Thiamin diphosphate (R03316, EC 1.2.4.2). Catalysed by 2-oxoglutarate dehydrogenase E1 component: ogdhb, ogdhl, ogdha. Alternatively: 2-Oxoglutarate + Enzyme N6-(lipoyl)lysine <=> [Dihydrolipoyllysine-residue succinyltransferase] S-succinyldihydrolipoyllysine + CO2 (R01700, EC 1.2.4.2). Catalysed by 2-oxoglutarate dehydrogenase E1 component: ogdhb, ogdhl, ogdha.
(2) [Dihydrolipoyllysine-residue succinyltransferase] S-succinyldihydrolipoyllysine => Succinyl-CoA + Enzyme N6-(dihydrolipoyl)lysine. Succinyl-CoA + Enzyme N6-(dihydrolipoyl)lysine <=> CoA + [Dihydrolipoyllysine-residue succinyltransferase] S-succinyldihydrolipoyllysine (R02570, EC 2.3.1.61). Catalysed by 2-oxoglutarate dehydrogenase E2 component (dihydrolipoamide succinyltransferase): dlst (128536020).
(3) Enzyme N6-(dihydrolipoyl)lysine => Enzyme N6-(lipoyl)lysine. Enzyme N6-(dihydrolipoyl)lysine + NAD+ <=> Enzyme N6-(lipoyl)lysine + NADH + H+ (R07618, EC 1.8.1.4). Catalysed by dihydrolipoyl dehydrogenase: dldh (128518046).
(4) Succinyl-CoA <=> Succinate. GTP + Succinate + CoA <=> GDP + Orthophosphate + Succinyl-CoA (R00432, EC 6.2.1.4). Catalysed by succinyl-CoA synthetase alpha subunit: suclg1 (128508872); succinyl-CoA synthetase beta subunit: suclg2 (128511391), sucla2 (128526987). Alternatively: ITP + Succinate + CoA <=> IDP + Orthophosphate + Succinyl-CoA (R00727, EC 6.2.1.4). Catalysed by succinyl-CoA synthetase alpha subunit: suclg1; succinyl-CoA synthetase beta subunit: suclg2, sucla2.
(5) Succinate <=> Fumarate. Quinone + Succinate <=> Hydroquinone + Fumarate (R02164, EC 1.3.5.1). Catalysed by succinate dehydrogenase (ubiquinone) flavoprotein subunit: sdha (128516119); succinate dehydrogenase (ubiquinone) iron-sulfur subunit: sdhb (128511168); succinate dehydrogenase (ubiquinone) cytochrome b560 subunit: sdhc (128513326); succinate dehydrogenase (ubiquinone) membrane anchor subunit: sdhdb (128533093).
(6) Fumarate <=> (S)-Malate. (S)-Malate <=> Fumarate + H2O (R01082, EC 4.2.1.2). Catalysed by fumarate hydratase, class II: fh (128541572).
(7) (S)-Malate <=> Oxaloacetate. (S)-Malate + NAD+ <=> Oxaloacetate + NADH + H+ (R00342, EC 1.1.1.37). Catalysed by malate dehydrogenase: mdh1aa (128507075), mdh1ab (128536155); malate dehydrogenase: mdh2 (128505511).

Glycine cleavage system (module M00621, complete in this genome):
(1) Glycine + Lipoylprotein <=> [Protein]-S8-aminomethyldihydrolipoyllysine + CO2 (R03425, EC 1.4.4.2). Catalysed by glycine cleavage system P protein (glycine dehydrogenase): gldc (128509355).
(2) [Protein]-S8-aminomethyldihydrolipoyllysine + Tetrahydrofolate <=> Dihydrolipoylprotein + 5,10-Methylenetetrahydrofolate + Ammonia (R04125, EC 2.1.2.10). Catalysed by glycine cleavage system T protein (aminomethyltransferase): amt (128530345).
(3) Dihydrolipoylprotein => Lipoylprotein. Dihydrolipoylprotein + NAD+ <=> Lipoylprotein + NADH + H+ (R03815, EC 1.8.1.4). Catalysed by dihydrolipoyl dehydrogenase: dldh.
(4) From the substrate of step 2: Glycine + Tetrahydrofolate => Ammonia + 5,10-Methylenetetrahydrofolate. Glycine + Tetrahydrofolate + NAD+ <=> 5,10-Methylenetetrahydrofolate + Ammonia + CO2 + NADH + H+ (R01221, EC 1.4.1.27). Catalysed by glycine cleavage system P protein (glycine dehydrogenase): gldc; dihydrolipoyl dehydrogenase: dldh; glycine cleavage system T protein (aminomethyltransferase): amt; glycine cleavage system H protein: gcsha (128527474), gcshb (128543075).

Citrate cycle, first carbon oxidation, oxaloacetate => 2-oxoglutarate (module M00010, complete in this genome):
(1) Oxaloacetate + Acetyl-CoA <=> Citrate. Citrate + CoA <=> Acetyl-CoA + H2O + Oxaloacetate (R00351, EC 2.3.3.1). Catalysed by citrate synthase: cs (128510394).
(2) Citrate => Isocitrate. Reaction R01325 then R01900 or R01324. No gene is listed for this step.
(3) Isocitrate => 2-Oxoglutarate. Isocitrate + NADP+ <=> Oxalosuccinate + NADPH + H+ (R01899, EC 1.1.1.42). Catalysed by isocitrate dehydrogenase: idh1 (128524650), idh2 (128528355). Then: Oxalosuccinate <=> 2-Oxoglutarate + CO2 (R00268, EC 1.1.1.42). Catalysed by isocitrate dehydrogenase: idh1, idh2. Alternatively: Isocitrate + NADP+ <=> 2-Oxoglutarate + CO2 + NADPH + H+ (R00267, EC 1.1.1.42). Catalysed by isocitrate dehydrogenase: idh1, idh2. Alternatively: Isocitrate + NAD+ <=> 2-Oxoglutarate + CO2 + NADH + H+ (R00709, EC 1.1.1.41). Catalysed by isocitrate dehydrogenase (NAD+): idh3b (128507608), 128509896, idh3g (128509916), idh3a (128545230).

Propanoyl-CoA metabolism, propanoyl-CoA => succinyl-CoA (module M00741, complete in this genome):
(1) Propanoyl-CoA => (S)-Methylmalonyl-CoA. ATP + Propanoyl-CoA + HCO3- <=> ADP + Orthophosphate + (S)-Methylmalonyl-CoA (R01859, EC 6.4.1.3). Catalysed by propionyl-CoA carboxylase alpha subunit: pcca (128506697); propionyl-CoA carboxylase beta subunit: pccb (128532723).
(2) (S)-Methylmalonyl-CoA => (R)-Methylmalonyl-CoA. (R)-Methylmalonyl-CoA <=> (S)-Methylmalonyl-CoA (R02765, EC 5.1.99.1). Catalysed by methylmalonyl-CoA/ethylmalonyl-CoA epimerase: mcee (128518617).
(3) (R)-Methylmalonyl-CoA <=> Succinyl-CoA (R00833, EC 5.4.99.2). Catalysed by methylmalonyl-CoA mutase: mmut (128515268).

Reductive pentose phosphate cycle (Calvin cycle) (module M00165, partly present):
(1) CO2 + D-Ribulose 1,5-bisphosphate => 3-Phospho-D-glycerate. Reaction R00024. No gene is listed for this step.
(2) 3-Phospho-D-glycerate <=> 3-Phospho-D-glyceroyl phosphate. Reaction R01512 (pgk1), as in step 7 of module M00001.
(3) 3-Phospho-D-glyceroyl phosphate <=> D-Glyceraldehyde 3-phosphate. Reaction R01061 (gapdh), as in step 6 of module M00001.
(4) D-Glyceraldehyde 3-phosphate <=> Glycerone phosphate. Reaction R01015 (tpi1b), as in step 5 of module M00001.
(5) D-Glyceraldehyde 3-phosphate + Glycerone phosphate <=> D-Fructose 1,6-bisphosphate. Reaction R01068 (aldocb, aldob, aldoca, aldoab), as in step 4 of module M00001.
(6) D-Fructose 1,6-bisphosphate => D-Fructose 6-phosphate. D-Fructose 1,6-bisphosphate + H2O <=> D-Fructose 6-phosphate + Orthophosphate (R00762, EC 3.1.3.11). Catalysed by fructose-1,6-bisphosphatase I: fbp1a (128508920), fbp2 (128509364), 128509845.
(7) D-Fructose 6-phosphate + D-Glyceraldehyde 3-phosphate <=> D-Erythrose 4-phosphate + D-Xylulose 5-phosphate. Reaction R01067 (tktb, 128530576), as in step 8 of module M00004.
(8) D-Erythrose 4-phosphate + Glycerone phosphate => Sedoheptulose 1,7-bisphosphate. Sedoheptulose 1,7-bisphosphate <=> Glycerone phosphate + D-Erythrose 4-phosphate (R01829, EC 4.1.2.13). Catalysed by fructose-bisphosphate aldolase, class I: aldocb, aldob, aldoca, aldoab.
(9) From the product of step 7: D-Erythrose 4-phosphate + D-Fructose 6-phosphate <=> Sedoheptulose 7-phosphate + D-Glyceraldehyde 3-phosphate. Reaction R08575 (taldo1), as in step 7 of module M00004.
(10) From the product of step 8: Sedoheptulose 1,7-bisphosphate => Sedoheptulose 7-phosphate. Reaction R01845. No gene is listed for this step.
(11) Sedoheptulose 7-phosphate + D-Glyceraldehyde 3-phosphate <=> D-Ribose 5-phosphate + D-Xylulose 5-phosphate. Reaction R01641 (tktb, 128530576), as in step 6 of module M00004.
(12) D-Ribose 5-phosphate <=> D-Ribulose 5-phosphate. Reaction R01056 (rpia), as in step 5 of module M00004.
(13) From the product of step 11: D-Xylulose 5-phosphate <=> D-Ribulose 5-phosphate. Reaction R01529 (rpe), as in step 4 of module M00004.
(14) D-Ribulose 5-phosphate => D-Ribulose 1,5-bisphosphate. Reaction R01523. No gene is listed for this step.

Photorespiration (module M00532, partly present):
(1) D-Ribulose 1,5-bisphosphate => 2-Phosphoglycolate + 3-Phospho-D-glycerate. Reaction R03140. No gene is listed for this step.
(2) 2-Phosphoglycolate => Glycolate. 2-Phosphoglycolate + H2O <=> Glycolate + Orthophosphate (R01334, EC 3.1.3.18). Catalysed by phosphoglycolate phosphatase: pgp (128540892).
(3) Glycolate + Oxygen <=> Glyoxylate + Hydrogen peroxide (R00475, EC 1.1.3.15). Catalysed by (S)-2-hydroxy-acid oxidase: hao2 (128524240), hao1 (128535636).
(4) Hydrogen peroxide => Oxygen. 2 Hydrogen peroxide <=> Oxygen + 2 H2O (R00009, EC 1.11.1.6). Catalysed by catalase: cat (128511185).
(5) From the product of step 3: Glyoxylate + L-Glutamate => 2-Oxoglutarate + Glycine. Glycine + 2-Oxoglutarate <=> Glyoxylate + L-Glutamate (R00372, EC 2.6.1.44). Catalysed by alanine-glyoxylate transaminase / (R)-3-amino-2-methylpropionate-pyruvate transaminase: agxt2 (128507596); alanine-glyoxylate transaminase / serine-glyoxylate transaminase / serine-pyruvate transaminase: agxta (128526849), agxtb (128532674).
  Alternative to step 5: Glyoxylate => Glycine. L-Alanine + Glyoxylate <=> Pyruvate + Glycine (R00369, EC 2.6.1.44). Catalysed by alanine-glyoxylate transaminase / (R)-3-amino-2-methylpropionate-pyruvate transaminase: agxt2; alanine-glyoxylate transaminase / serine-glyoxylate transaminase / serine-pyruvate transaminase: agxta, agxtb.
(6) Glycine => L-Serine. 5,10-Methylenetetrahydrofolate + Glycine + H2O <=> Tetrahydrofolate + L-Serine (R00945, EC 2.1.2.1). Catalysed by glycine hydroxymethyltransferase: 128518418, shmt1 (128518420), 128519426, shmt2 (128526684).
(7) L-Serine + Glyoxylate <=> Hydroxypyruvate + Glycine (R00588, EC 2.6.1.45). Catalysed by alanine-glyoxylate transaminase / serine-glyoxylate transaminase / serine-pyruvate transaminase: agxta, agxtb.
(8) Hydroxypyruvate => D-Glycerate. Reaction R01388 or R01392. No gene is listed for this step.
(9) D-Glycerate => 3-Phospho-D-glycerate. Reaction R01514. No gene is listed for this step.
(10) From the product of step 7: Glycine => Ammonia. Reaction R01221 (gldc, dldh, amt, gcsha, gcshb), as in step 4 of module M00621.

Malonate semialdehyde pathway, propanoyl-CoA => acetyl-CoA (module M00013, partly present):
(1) Propanoyl-CoA => Propenoyl-CoA. Electron-transferring flavoprotein + Propanoyl-CoA <=> Reduced electron-transferring flavoprotein + Propenoyl-CoA (R04432, EC 1.3.8.1). Catalysed by butyryl-CoA dehydrogenase: acads (128505394). Alternatively: Propanoyl-CoA + Oxygen <=> Propenoyl-CoA + Hydrogen peroxide (R12356, EC 1.3.3.6). Catalysed by acyl-CoA oxidase: acox1 (128526461), acox3 (128527186).
(2) Propenoyl-CoA => 3-Hydroxypropionyl-CoA. 3-Hydroxypropionyl-CoA <=> Propenoyl-CoA + H2O (R03045, EC 4.2.1.17). Catalysed by enoyl-CoA hydratase: echs1 (128529233).
(3) 3-Hydroxypropionyl-CoA => 3-Hydroxypropanoate. 3-Hydroxypropanoate + CoA <=> 3-Hydroxypropionyl-CoA + H2O (R03158, EC 3.1.2.4). Catalysed by 3-hydroxyisobutyryl-CoA hydrolase: hibch (128524711).
(4) 3-Hydroxypropanoate => 3-Oxopropanoate. Reaction R01608. No gene is listed for this step.
(5) 3-Oxopropanoate => Acetyl-CoA. 3-Oxopropanoate + CoA + NAD+ <=> Acetyl-CoA + CO2 + NADH + H+ (R00705, EC 1.2.1.18, 1.2.1.27). Catalysed by malonate-semialdehyde dehydrogenase (acetylating) / methylmalonate-semialdehyde dehydrogenase: aldh6a1 (128536314). Alternatively: 3-Oxopropanoate + CoA + NADP+ <=> Acetyl-CoA + CO2 + NADPH + H+ (R00706, EC 1.2.1.18). Catalysed by malonate-semialdehyde dehydrogenase (acetylating) / methylmalonate-semialdehyde dehydrogenase: aldh6a1.

C4-dicarboxylic acid cycle, NAD - malic enzyme type (module M00171, partly present):
(1) Phosphoenolpyruvate => Oxaloacetate. Reaction R00345. No gene is listed for this step.
(2) Oxaloacetate <=> L-Aspartate. L-Aspartate + 2-Oxoglutarate <=> Oxaloacetate + L-Glutamate (R00355, EC 2.6.1.1). Catalysed by aspartate aminotransferase, cytoplasmic: got1 (128529497), got1l1 (128529764); aspartate aminotransferase, mitochondrial: got2a (128528308).
(3) L-Aspartate <=> Oxaloacetate. Reaction R00355 (got1, got1l1, got2a), as in step 2 of module M00171.
(4) Oxaloacetate <=> (S)-Malate. Reaction R00342 (mdh1aa, mdh1ab, mdh2), as in step 7 of module M00011.
(5) (S)-Malate <=> Pyruvate. (S)-Malate + NAD+ <=> Pyruvate + CO2 + NADH + H+ (R00214, EC 1.1.1.38). Catalysed by malate dehydrogenase (oxaloacetate-decarboxylating): me2 (128509321).
(6) Pyruvate <=> L-Alanine. L-Alanine + 2-Oxoglutarate <=> Pyruvate + L-Glutamate (R00258, EC 2.6.1.2). Catalysed by alanine transaminase: gpt (128513366), gpt2 (128519501), 128528811, si:ch211-217a12.1 (128541024), 128544533.
(7) L-Alanine <=> Pyruvate. Reaction R00258 (gpt, gpt2, 128528811, si:ch211-217a12.1, 128544533), as in step 6 of module M00171.
(8) Pyruvate => Phosphoenolpyruvate. Reaction R00206. No gene is listed for this step.

Serine biosynthesis, glycerate-3P => serine (module M00020, partly present):
(1) 3-Phospho-D-glycerate => 3-Phosphonooxypyruvate. 3-Phospho-D-glycerate + NAD+ <=> 3-Phosphonooxypyruvate + NADH + H+ (R01513, EC 1.1.1.95). Catalysed by D-3-phosphoglycerate dehydrogenase / 2-oxoglutarate reductase: phgdh (128524695).
(2) 3-Phosphonooxypyruvate => O-Phospho-L-serine. Reaction R04173. No gene is listed for this step.
(3) O-Phospho-L-serine => L-Serine. O-Phospho-L-serine + H2O <=> L-Serine + Orthophosphate (R00582, EC 3.1.3.3). Catalysed by phosphoserine phosphatase: psph (128512813).

Further reactions:
  Crotonoyl-CoA <=> (S)-3-Hydroxybutanoyl-CoA. (S)-3-Hydroxybutanoyl-CoA <=> Crotonoyl-CoA + H2O (R03026, EC 4.2.1.17). Catalysed by enoyl-CoA hydratase: echs1.
  Acetoacetyl-CoA <=> Acetyl-CoA. 2 Acetyl-CoA <=> CoA + Acetoacetyl-CoA (R00238, EC 2.3.1.9). Catalysed by acetyl-CoA C-acetyltransferase: acat2 (128514695), acat1 (128545373).
  (2S)-Ethylmalonyl-CoA <=> (2R)-Ethylmalonyl-CoA (R09979, EC 5.1.99.1). Catalysed by methylmalonyl-CoA/ethylmalonyl-CoA epimerase: mcee.
  Pyruvate => Oxaloacetate. ATP + Pyruvate + HCO3- <=> ADP + Orthophosphate + Oxaloacetate (R00344, EC 6.4.1.1). Catalysed by pyruvate carboxylase: pcxa (128507348), pcxb (128523137).
  D-Glycerate => 2-Phospho-D-glycerate. D-Glycerate + ATP <=> 2-Phospho-D-glycerate + ADP (R08572, EC 2.7.1.165). Catalysed by glycerate 2-kinase: glyctk (128527077).
  Acetate => Acetyl-CoA. ATP + Acetate + CoA <=> AMP + Diphosphate + Acetyl-CoA (R00235, EC 6.2.1.1). Catalysed by acetyl-CoA synthetase: acss2 (128510389), acss2l (128513290), acss1 (128535676).
  Glycerone => Glycerone phosphate. ATP + Glycerone <=> ADP + Glycerone phosphate (R01011, EC 2.7.1.29). Catalysed by triose/dihydroxyacetone kinase / FAD-AMP lyase (cyclizing): tkfc (128530485).
  (S)-Malate <=> Pyruvate + CO2. (S)-Malate + NADP+ <=> Pyruvate + CO2 + NADPH + H+ (R00216, EC 1.1.1.40). Catalysed by malate dehydrogenase (oxaloacetate-decarboxylating)(NADP+): me1 (128513205), me3 (128523809).
  D-Ribose 5-phosphate <=> 5-Phospho-alpha-D-ribose 1-diphosphate. ATP + D-Ribose 5-phosphate <=> AMP + 5-Phospho-alpha-D-ribose 1-diphosphate (R01049, EC 2.7.6.1). Catalysed by ribose-phosphate pyrophosphokinase: 128506875, prps1a (128512199), prps1b (128532165).
  2-Oxoglutarate <=> L-Glutamate. L-Glutamate + NADP+ + H2O <=> 2-Oxoglutarate + Ammonia + NADPH + H+ (R00248, EC 1.4.1.3). Catalysed by glutamate dehydrogenase (NAD(P)+): glud1a (128528852), glud1b (128541238).
  Pyruvate => Acetyl-CoA. Pyruvate + CoA + NAD+ <=> Acetyl-CoA + CO2 + NADH + H+ (R00209, EC 1.2.1.104). Catalysed by pyruvate dehydrogenase E1 component subunit alpha: pdha1a (128512150), pdha1b (128513787); pyruvate dehydrogenase E1 component subunit beta: pdhb (128511697); dihydrolipoyl dehydrogenase: dldh; pyruvate dehydrogenase E2 component (dihydrolipoyllysine-residue acetyltransferase): dlat (128507915).
  Butanoyl-CoA => Crotonoyl-CoA. Butanoyl-CoA + FAD <=> FADH2 + Crotonoyl-CoA (R01175, EC 1.3.3.6, 1.3.8.1). Catalysed by acyl-CoA oxidase: acox1, acox3; butyryl-CoA dehydrogenase: acads.
  2-Oxoglutarate => Succinyl-CoA. 2-Oxoglutarate + CoA + NAD+ <=> Succinyl-CoA + CO2 + NADH + H+ (R08549, EC 1.2.1.105). Catalysed by 2-oxoglutarate dehydrogenase E1 component: ogdhb, ogdhl, ogdha; dihydrolipoyl dehydrogenase: dldh; 2-oxoglutarate dehydrogenase E2 component (dihydrolipoamide succinyltransferase): dlst.
  alpha-D-Glucose 6-phosphate <=> beta-D-Fructose 6-phosphate (R02740, EC 5.3.1.9). Catalysed by glucose-6-phosphate isomerase: gpia, gpib.
  L-Serine => Ammonia + Pyruvate. L-Serine <=> Pyruvate + Ammonia (R00220, EC 4.3.1.17, 4.3.1.19). Catalysed by threonine dehydratase: 128529436; L-serine/L-threonine ammonia-lyase: 128509805, sdsl (128535944).
  Ammonia => Carbamoyl phosphate. 2 ATP + Ammonia + CO2 + H2O <=> 2 ADP + Orthophosphate + Carbamoyl phosphate (R00149, EC 6.3.4.16). Catalysed by carbamoyl-phosphate synthase (ammonia): cps1 (128524530).
  Formaldehyde => Formate. S-Formylglutathione + H2O <=> Formate + Glutathione (R00527, EC 3.1.2.12). Catalysed by S-formylglutathione hydrolase: esd (128523877).
  Formaldehyde => Formate. S-(Hydroxymethyl)glutathione + NAD+ <=> S-Formylglutathione + NADH + H+ (R06983, EC 1.1.1.284). Catalysed by S-(hydroxymethyl)glutathione dehydrogenase / alcohol dehydrogenase: 128531489.
  D-Glucono-1,5-lactone => D-Gluconic acid. D-Glucono-1,5-lactone + H2O <=> D-Gluconic acid (R01519, EC 3.1.1.17). Catalysed by gluconolactonase: rgn (128526174).

Modules complete in this genome:
  Citrate cycle, first carbon oxidation, oxaloacetate => 2-oxoglutarate (M00010)
  Citrate cycle, second carbon oxidation, 2-oxoglutarate => oxaloacetate (M00011)
  Glycolysis, core module involving three-carbon compounds (M00002)
  Pentose phosphate pathway (Pentose phosphate cycle) (M00004)
  PRPP biosynthesis, ribose-5P => PRPP (M00005)
  Pentose phosphate pathway, oxidative phase, glucose-6P => ribulose-5P (M00006)
  Glycolysis (Embden-Meyerhof pathway), glucose => pyruvate (M00001)
  Pentose phosphate pathway, non-oxidative phase, fructose-6P => ribose-5P (M00007)
  Propanoyl-CoA metabolism, propanoyl-CoA => succinyl-CoA (M00741)
  Glycine cleavage system (M00621)
  Pyruvate oxidation, pyruvate => acetyl-CoA (M00307)
